Fatty acid biosynthesis in an organism or community that the file does not name
Subsystem of ModelinRefCondition_pre8 (SystemsBioinformatics/cbmpy), a genome-scale metabolic model of an organism or community that the file does not name. It holds 30 reactions.
The model file names no subsystems; reactions are grouped by the subsystem or pathway that their identifiers have in BiGG, VMH, KEGG or MetaCyc, so a group may be only a fragment of its pathway.

1. stearoyl-CoA desaturase (delta-9 desaturase)
   2 H+ + O2 + Octadecanoyl-ACP (n-C18_0ACP) + 2 Reduced ferredoxin -> 2 H2O + cis-octadec-9-enoyl-[acyl-carrier protein] (n-C18_1) + 2 Oxidized ferredoxin  (cytosol)

2. glycerol-3-phosphate acyltransferase (C18_1)
   cis-octadec-9-enoyl-[acyl-carrier protein] (n-C18_1) + Glycerol 3-phosphate -> acyl carrier protein + 1-octadec-9-enoyl-sn-glycerol 3-phosphate  (cytosol)

3. 1-octadec-enoyl-sn-glycerol 3-phosphate O-acyltransferase (n-C18_1)
   1-octadec-9-enoyl-sn-glycerol 3-phosphate + cis-octadec-9-enoyl-[acyl-carrier protein] (n-C18_1) -> acyl carrier protein + 1,2-dioctadec-9-enoyl-sn-glycerol 3-phosphate  (cytosol)

4. CDP-diacylglycerol synthetase (n-C18_1)
   H+ + 1,2-dioctadec-9-enoyl-sn-glycerol 3-phosphate + CTP -> Diphosphate + CDP-1,2-dioctadec-9-enoylglycerol  (cytosol)

5. Phosphatidylglycerol synthase (n-C18_1)
   CDP-1,2-dioctadec-9-enoylglycerol + Glycerol 3-phosphate -> H+ + CMP + Phosphatidylglycerophosphate (dioctadec-9-enoyl, n-C18_1)  (cytosol)

6. phosphatidylglycerol phosphate phosphatase (n-C18_1)
   H2O + Phosphatidylglycerophosphate (dioctadec-9-enoyl, n-C18_1) -> Phosphate + Phosphatidylglycerol (dioctadec-9-enoyl, n-C18_1)  (cytosol)

7. stearoyl-CoA desaturase (delta-12 desaturase)
   2 H+ + O2 + cis-octadec-9-enoyl-[acyl-carrier protein] (n-C18_1) + 2 Reduced ferredoxin -> 2 H2O + linoleoyl-ACP (n-C18_2ACP) + 2 Oxidized ferredoxin  (cytosol)

8. stearoyl-CoA desaturase (delta-6 desaturase)
   2 H+ + O2 + linoleoyl-ACP (n-C18_2ACP) + 2 Reduced ferredoxin -> 2 H2O + G-linolenoilACP + 2 Oxidized ferredoxin  (cytosol)

9. 1-octadec-enoyl-sn-glycerol 3-phosphate O-acyltransferase (n-C18_3)
   1-octadec-6-9-12trienoyl-sn-glycerol 3-phosphate + G-linolenoilACP -> acyl carrier protein + 1,2-dioctadec-6-9-12-trienoyl-sn-glycerol 3-phosphate  (cytosol)

10. CDP-diacylglycerol synthetase (n-C18_3)
   H+ + 1,2-dioctadec-6-9-12-trienoyl-sn-glycerol 3-phosphate + CTP -> Diphosphate + CDP-1,2-dioctadec-6-9-12-trienoylglycerol  (cytosol)

11. Phosphatidylglycerol synthase (n-C18_3)
   CDP-1,2-dioctadec-6-9-12-trienoylglycerol + Glycerol 3-phosphate -> H+ + CMP + Phosphatidylglycerophosphate (dioctadec-6-9-12-trienoyl, n-C18_3)  (cytosol)

12. phosphatidylglycerol phosphate phosphatase (n-C18_3)
   H2O + Phosphatidylglycerophosphate (dioctadec-6-9-12-trienoyl, n-C18_3) -> Phosphate + Phosphatidylglycerol (dioctadec-6-9-12-trienoyl, n-C18_3)  (cytosol)

13. glycerol-3-phosphate acyltransferase (C18_4)
   G-linolenoilACP + Glycerol 3-phosphate -> acyl carrier protein + 1-octadec-6-9-12trienoyl-sn-glycerol 3-phosphate  (cytosol)

14. 1-octadec-enoyl-sn-glycerol 3-phosphate O-acyltransferase (n-C18_2)
   1-octadec-9-12-dienoyl-sn-glycerol 3-phosphate + linoleoyl-ACP (n-C18_2ACP) -> acyl carrier protein + 1,2-dioctadec-9-12-dienoyl-sn-glycerol 3-phosphate  (cytosol)

15. CDP-diacylglycerol synthetase (n-C18_2)
   H+ + 1,2-dioctadec-9-12-dienoyl-sn-glycerol 3-phosphate + CTP -> Diphosphate + CDP-1,2-dioctadec-9-12-dienoylglycerol  (cytosol)

16. Phosphatidylglycerol synthase (n-C18_2)
   CDP-1,2-dioctadec-9-12-dienoylglycerol + Glycerol 3-phosphate -> H+ + CMP + Phosphatidylglycerophosphate (dioctadec-9-12-dienoyl, n-C18_2)  (cytosol)

17. phosphatidylglycerol phosphate phosphatase (n-C18_2)
   H2O + Phosphatidylglycerophosphate (dioctadec-9-12-dienoyl, n-C18_2) -> Phosphate + Phosphatidylglycerol (dioctadec-9-12-dienoyl, n-C18_2)  (cytosol)

18. stearoyl-CoA desaturase (delta-15 desaturase)
   2 H+ + O2 + linoleoyl-ACP (n-C18_2ACP) + 2 Reduced ferredoxin -> 2 H2O + 2 Oxidized ferredoxin + A-lineloyl-ACP (n-C18_3ACP)  (cytosol)

19. glycerol-3-phosphate acyltransferase (C18_3)
   A-lineloyl-ACP (n-C18_3ACP) + Glycerol 3-phosphate -> acyl carrier protein + 1-octadec-9-12-15-trienoyl-sn-glycerol 3-phosphate  (cytosol)

20. 1-octadec-enoyl-sn-glycerol 3-phosphate O-acyltransferase (n-C18_3)
   A-lineloyl-ACP (n-C18_3ACP) + 1-octadec-9-12-15-trienoyl-sn-glycerol 3-phosphate -> acyl carrier protein + 1,2-dioctadec-9-12-15-trienoyl-sn-glycerol 3-phosphate  (cytosol)

21. CDP-diacylglycerol synthetase (n-C18_3)
   H+ + 1,2-dioctadec-9-12-15-trienoyl-sn-glycerol 3-phosphate + CTP -> Diphosphate + CDP-1,2-dioctadec-9-12-15-trienoylglycerol  (cytosol)

22. Phosphatidylglycerol synthase (n-C18_3)
   CDP-1,2-dioctadec-9-12-15-trienoylglycerol + Glycerol 3-phosphate -> H+ + CMP + Phosphatidylglycerophosphate (dioctadec-9-12-15-trienoyl, n-C18_3)  (cytosol)

23. phosphatidylglycerol phosphate phosphatase (n-C18_3)
   H2O + Phosphatidylglycerophosphate (dioctadec-9-12-15-trienoyl, n-C18_3) -> Phosphate + Phosphatidylglycerol (dioctadec-9-12-15-trienoyl, n-C18_3)  (cytosol)

24. stearoyl-CoA desaturase (delta-6 desaturase)
   2 H+ + O2 + 2 Reduced ferredoxin + A-lineloyl-ACP (n-C18_3ACP) -> 2 H2O + OctadecatetraenoilACP + 2 Oxidized ferredoxin  (cytosol)

25. glycerol-3-phosphate acyltransferase (C18_3)
   OctadecatetraenoilACP + Glycerol 3-phosphate -> acyl carrier protein + 1-octadec-6-9-12-15-tetraenoyl-sn-glycerol 3-phosphate  (cytosol)

26. 1-octadec-enoyl-sn-glycerol 3-phosphate O-acyltransferase (n-C18_4)
   1-octadec-6-9-12-15-tetraenoyl-sn-glycerol 3-phosphate + OctadecatetraenoilACP -> acyl carrier protein + 1,2-dioctadec-6-9-12-15-tetraenoyl-sn-glycerol 3-phosphate  (cytosol)

27. CDP-diacylglycerol synthetase (n-C18_4)
   H+ + 1,2-dioctadec-6-9-12-15-tetraenoyl-sn-glycerol 3-phosphate + CTP -> Diphosphate + CDP-1,2-dioctadec-6-9-12-15-tetraenoylglycerol  (cytosol)

28. Phosphatidylglycerol synthase (n-C18_4)
   CDP-1,2-dioctadec-6-9-12-15-tetraenoylglycerol + Glycerol 3-phosphate -> H+ + CMP + Phosphatidylglycerophosphate (dioctadec-6-9-12-15-tetraenoyl, n-C18_4)  (cytosol)

29. phosphatidylglycerol phosphate phosphatase (n-C18_4)
   H2O + Phosphatidylglycerophosphate (dioctadec-6-9-12-15-tetraenoyl, n-C18_4) -> Phosphate + Phosphatidylglycerol (dioctadec-6-9-12-15-tetraenoyl, n-C18_4)  (cytosol)

30. glycerol-3-phosphate acyltransferase (C18_2)
   linoleoyl-ACP (n-C18_2ACP) + Glycerol 3-phosphate -> acyl carrier protein + 1-octadec-9-12-dienoyl-sn-glycerol 3-phosphate  (cytosol)